One subsystem of AGORA2 Campylobacter coli 111 3, a genome-scale metabolic model of Campylobacter coli 111 3, version 2.01: 28 reactions and 22 genes.

- chorismate + L-glutamine => 4-amino-4-deoxychorismate + L-glutamate in the cytosol. 4-amino-4-deoxychorismate synthase (EC 2.6.1.85), encoded by CCO1_RS06240 or WP_002818357.1.
- 4-amino-4-deoxychorismate => 4-Aminobenzoate + H+ + Pyruvate in the cytosol. 4-aminobenzoate synthase (EC 4.1.3.38), encoded by mltG [WP_002776077.1].
- 2-Amino-4-hydroxy-6-hydroxymethyl-7,8-dihydropteridine + 4-Aminobenzoate => Dihydropteroate + H2O in the cytosol. dihydropteroate synthase (EC 2.5.1.15), encoded by WP_002781741.1.
- ATP + Dihydropteroate + L-glutamate => ADP + 7,8-Dihydrofolate + H+ + phosphate in the cytosol. dihydrofolate synthase (EC 6.3.2.12), encoded by 887280.3.218_11_19.peg.
- 7,8-Dihydrofolate + H+ + NADPH <=> NADP+ + 5,6,7,8-Tetrahydrofolate in the cytosol. Dihydrofolate Reductase (EC 1.5.1.3), encoded by 887280.3.168_13.peg.
- 5-formyltetrahydrofolate(2-) + L-glutamate <=> H+ + N-Formyl-L-glutamate + 5,6,7,8-Tetrahydrofolate in the cytosol. 5-Formyltetrahydrofolate:L-glutamate N-formiminotransferase, encoded by fmt [WP_002779405.1] or CCO1_RS00785.
- ATP + L-glutamate + 5,6,7,8-Tetrahydrofolate => ADP + H+ + phosphate + Tetrahydrofolyl-[Glu](2) in the cytosol. TetrahydrofolateL-glutamate gamma-ligase (ADP-forming) (EC 6.3.2.17), encoded by 887280.3.218_11_19.peg.
- 5-Formiminotetrahydrofolate + L-glutamate <=> N-Formimidoyl-L-glutamate + H+ + 5,6,7,8-Tetrahydrofolate in the cytosol. Glutamate formiminotransferase (EC 2.1.2.5) @ Glutamate formyltransferase, encoded by fmt [WP_002779405.1] or CCO1_RS00785.
- Glycine + NAD+ + 5,6,7,8-Tetrahydrofolate => CO2 + 5,10-Methylenetetrahydrofolate + NADH + Ammonium in the cytosol. Glycine Cleavage System (EC 2.1.2.10), encoded by WP_002778539.1 or CCO1_RS08095.
- 5-Methyltetrahydrofolate + NADP+ <=> 2 H+ + 5,10-Methylenetetrahydrofolate + NADPH in the cytosol. methylenetetrahydrofolate reductase NADPH2 (EC 1.5.1.20), encoded by CCO1_RS04295.
- 5,10-Methylenetetrahydrofolate + NADP+ <=> 5,10-Methenyltetrahydrofolate + NADPH in the cytosol. Methylenetetrahydrofolate Dehydrogenase (NADP) (EC 1.5.1.5), encoded by CCO1_RS07115 and CCO1_RS07115.
- 5-formyltetrahydrofolate(2-) + H+ <=> H2O + 5,10-Methenyltetrahydrofolate in the cytosol. aminomethyltransferase, encoded by WP_002778539.1 or CCO1_RS08095.
- H2O + 5,10-Methenyltetrahydrofolate <=> 10-Formyltetrahydrofolate + H+ in the cytosol. Methenyltetrahydrofolate Cyclohydrolase (EC 3.5.4.9), encoded by CCO1_RS07115 and CCO1_RS07115.
- 10-Formyltetrahydrofolate + ATP + 4 L-glutamate => 10-formyltetrahydrofolate-[Glu](5) + ADP + 3 H2O + H+ + phosphate in the cytosol. Folylpolyglutamate Synthetase (10Fthf) (EC 6.3.2.17), encoded by CCO1_RS07700 and CCO1_RS07700.
- 10-Formyltetrahydrofolate + H2O => Formate + H+ + 5,6,7,8-Tetrahydrofolate in the cytosol. formyltetrahydrofolate deformylase (EC 3.5.1.10), encoded by WP_002780400.1 or CCO1_RS07090.
- ATP + 7,8-Dihydrofolate + Formate <=> 10-Formyldihydrofolate + ADP + phosphate in the cytosol. Formate:dihydrofolate ligase (ADP-forming), encoded by WP_002779909.1.
- N2-Formyl-N1-(5-phospho-D-ribosyl)glycinamide + 2 H+ + 5,6,7,8-Tetrahydrofolate <=> N1-(5-Phospho-D-ribosyl)glycinamide + H2O + 5,10-Methenyltetrahydrofolate in the cytosol. rxn03005, encoded by CCO1_RS08095 or WP_002778539.1.
- 2-Amino-4-hydroxy-6-hydroxymethyl-7,8-dihydropteridine diphosphate + 4-Aminobenzoate => Dihydropteroate + Diphosphate in the cytosol. dihydropteroate synthase (EC 2.5.1.15), encoded by 887280.3.168_13.peg.
- meso-2,6-Diaminoheptanedioate + H2O + NADP+ <=> H+ + L-2-Amino-6-oxopimelate + NADPH + Ammonium in the cytosol. Meso-diaminopimelate D-dehydrogenase (EC 1.4.1.16), encoded by 887280.3.1247.peg.
- 7,8-dihydroneopterin 3-triphosphate(4-) + H2O => Dihydroneopterin monophosphate + H+ + Diphosphate in the cytosol. Dihydroneopterin triphosphate pyrophosphatase (EC 3.6.1.-), no gene assigned.
- Dihydroneopterin monophosphate + H2O => Dihydroneopterin + phosphate in the cytosol. Dihydroneopterin monophosphate dephosphorylase (EC 3.6.1.-), no gene assigned.
- Dihydroneopterin => 2-Amino-4-hydroxy-6-hydroxymethyl-7,8-dihydropteridine + glycolaldehyde in the cytosol. dihydroneopterin aldolase (EC 4.1.2.25), encoded by 887280.3.528_7.peg.
- 2-Amino-4-hydroxy-6-hydroxymethyl-7,8-dihydropteridine + ATP => 2-Amino-4-hydroxy-6-hydroxymethyl-7,8-dihydropteridine diphosphate + AMP + H+ in the cytosol. 2-amino-4-hydroxy-6-hydroxymethyldihydropteridine diphosphokinase (EC 2.7.6.3), encoded by 887280.3.1502.peg.
- 5-formyltetrahydrofolate(2-) + ATP => ADP + 5,10-Methenyltetrahydrofolate + phosphate in the cytosol. 5-Formethyltetrahydrofolate Cyclo-Ligase (EC 6.3.3.2), encoded by CCO1_RS04345 or FOC43_RS01605 [WP_002777380.1].
- GTP + H2O => Formamidopyrimidine nucleoside triphosphate in the cytosol. GTP 7, 8-8, 9-Dihydrolase (EC 3.5.4.16), encoded by CCO1_RS08060.
- Formamidopyrimidine nucleoside triphosphate + H2O => 2,5-Diaminopyrimidine nucleoside triphosphate + Formate + H+ in the cytosol. Formamidopyrimidine Nucleoside Triphosphate 7, 8-8, 9-Dihydrolase (EC 3.5.4.16), encoded by CCO1_RS08060.
- 2,5-Diaminopyrimidine nucleoside triphosphate => 2,5-Diamino-6-(5-triphosphoryl-3,4-trihydroxy-2-oxopentyl)- amino-4-oxopyrimidine in the cytosol. GTP 7, 8-8, 9-Dihydrolase (EC 3.5.4.16), encoded by CCO1_RS08060.
- 7,8-dihydroneopterin 3-triphosphate(4-) + H2O => 2,5-Diamino-6-(5-triphosphoryl-3,4-trihydroxy-2-oxopentyl)- amino-4-oxopyrimidine in the cytosol. 2-Amino-4-Hydroxy-6- (Erythro-1, 2, 3-Trihydroxypropyl) Dihydropteridine Triphosphate 7, 8-8, 9-Dihydrolase (EC 3.5.4.16), encoded by CCO1_RS08060.

Genes: fmt, CCO1_RS00785, mltG, CCO1_RS06240, WP_002818357.1, 887280.3.1247.peg, 887280.3.168_13.peg, 887280.3.218_11_19.peg, 887280.3.528_7.peg, WP_002781741.1, WP_002779909.1, WP_002778539.1, CCO1_RS08095, CCO1_RS07700, CCO1_RS04345, FOC43_RS01605, WP_002780400.1, CCO1_RS07090, 887280.3.1502.peg, CCO1_RS04295, CCO1_RS07115, CCO1_RS08060

Subsystem: Folate metabolism